Pathway: Nitrogen cycle - Salmonella enterica subsp. enterica serovar Newport SL254
KEGG pathway see01310
Organism: Salmonella enterica subsp. enterica serovar Newport SL254 (Prokaryotes > Bacteria > Enterobacteria > Salmonella)
The steps and any description are KEGG's general ones. This genome's genes are matched to them by orthology.
Class: Pathway map

Dissimilatory nitrate reduction, nitrate => ammonia (module M00530, complete in this genome)
1) Nitrate => Nitrite. Nitrite + Acceptor + H2O <=> Nitrate + Reduced acceptor (R00798, EC 1.7.99.-). Catalysed by nitrate reductase / nitrite oxidoreductase, alpha subunit: SNSL254_A1692, narG (SNSL254_A1895); nitrate reductase / nitrite oxidoreductase, beta subunit: narY (SNSL254_A1693), narH (SNSL254_A1894); nitrate reductase gamma subunit: narV (SNSL254_A1695), narI (SNSL254_A1892); nitrate reductase (cytochrome): napA (SNSL254_A2443); nitrate reductase (cytochrome), electron transfer subunit: napB (SNSL254_A2440). Alternatively: Nitrate + Hydroquinone <=> Nitrite + Quinone + H2O (R09497, EC 1.7.5.1). Catalysed by nitrate reductase / nitrite oxidoreductase, alpha subunit: SNSL254_A1692, narG; nitrate reductase / nitrite oxidoreductase, beta subunit: narY, narH; nitrate reductase gamma subunit: narV, narI. Alternatively: 2 Ferrocytochrome + Nitrate <=> 2 Ferricytochrome + Nitrite + H2O (R03071, EC 1.9.6.1). Catalysed by nitrate reductase (cytochrome): napA.
2) Nitrite => Ammonia. Ammonia + 3 NAD+ + 2 H2O <=> Nitrite + 3 NADH + 3 H+ (R00787, EC 1.7.1.15). Catalysed by nitrite reductase (NADH) large subunit: nirB (SNSL254_A3744); nitrite reductase (NADH) small subunit: nirD (SNSL254_A3746). Alternatively: Ammonia + 2 H2O + 6 Ferricytochrome c <=> Nitrite + 6 Ferrocytochrome c + 6 H+ (R05712, EC 1.7.2.2). Catalysed by nitrite reductase (cytochrome c-552): nrfA (SNSL254_A4622).

Modules complete in this genome
- Dissimilatory nitrate reduction, nitrate => ammonia (M00530)
